One subsystem of Generated by homology with MetaCyc database (JunGeng/Microbiota-D3), a genome-scale metabolic model of Pyramidobacter piscolens W5455: 4 reactions and 3 genes.

1. inosine monophosphate cyclohydrolase;IMP cyclohydrolase, EC 3.5.4.10
   IMP + H2O <-> 5-formamido-1-(5-phospho-D-ribosyl)-imidazole-4-carboxamide  (system)
   Genes: WP_009164880.1
   Rhea 18448; KEGG R01127

2. phosphoribosylaminoimidazolecarboxamide formyltransferase;AICAR transformylase;aminoimidazole carboxamide ribonucleotide formyltransferase, EC 2.1.2.3
   5-amino-1-(5-phospho-D-ribosyl)imidazole-4-carboxamide + FORMYL-THF-GLU-N <-> 5-formamido-1-(5-phospho-D-ribosyl)-imidazole-4-carboxamide + H4PteGlun  (system)
   Genes: WP_009164880.1
   Rhea 22195; KEGG R04560

3. phosphoribosylaminoimidazole-succinocarboxamide synthase;phosphoribosylamidoimidazole-succinocarboxamide synthetase, EC 6.3.2.6
   ATP + L-aspartate + 5-amino-1-(5-phospho-D-ribosyl)imidazole-4-carboxylate -> ADP + 5'-phosphoribosyl-4-(N-succinocarboxamide)-5-aminoimidazole + H+ + phosphate  (system)
   Genes: WP_009165720.1
   Rhea 22628; KEGG R04591

4. adenylosuccinate lyase;SAICAR lyase;5'-phosphoribosyl-4-(N-succinocarboxamide)-5-aminoimidazole lyase, EC 4.3.2.2
   5'-phosphoribosyl-4-(N-succinocarboxamide)-5-aminoimidazole <-> 5-amino-1-(5-phospho-D-ribosyl)imidazole-4-carboxamide + fumarate  (system)
   Genes: WP_009163586.1
   Rhea 23923; KEGG R04559

Subsystem: inosine-5'-phosphate biosynthesis I